Lactobacillus silagei JCM 19001 strain IWT126 (Tjmoutinho/Lactobacillus): Histidine metabolism
Organism: Secundilactobacillus silagei JCM 19001
14 reactions and 13 genes.
The model file names no subsystems; reactions are grouped by the subsystem or pathway that their identifiers have in BiGG, VMH, KEGG or MetaCyc, so a group may be only a fragment of its pathway.

1. 5-Amino-2-oxopentanoate:2-oxoglutarate aminotransferase, EC 2.6.1.9
   2-Oxoglutarate + L-histidinol-phosphate ⇌ L-Glutamate + imidazole acetol-phosphate  (cytosol)
   Genes: 1302250_._4_._peg_._2384

2. N-Formimino-L-glutamate formiminohydrolase, EC 3.5.3.8
   L-Glutamate + Formamide → H2O + N-Formimino-L-glutamate  (cytosol)
   Genes: 1302250_._4_._peg_._1420

3. 5-Formiminotetrahydrofolate:L-glutamate N-formiminotransferase, EC 2.1.2.5
   L-Glutamate + 5-Formiminotetrahydrofolate ⇌ Tetrahydrofolate + N-Formimino-L-glutamate  (cytosol)
   Genes: 1302250_._4_._peg_._1161

4. 1-(5-phospho-D-ribosyl)-ATP:diphosphate phospho-alpha-D-ribosyl-transferase, EC 2.4.2.17
   ATP + PRPP → PPi + H+ + Phosphoribosyl-ATP  (cytosol)
   Genes: 1302250_._4_._peg_._2375

5. Phosphoribosyl-ATP pyrophosphohydrolase, EC 3.6.1.31
   H2O + Phosphoribosyl-ATP → PPi + 2 H+ + Phosphoribosyl-AMP  (cytosol)
   Genes: 1302250_._4_._peg_._2383

6. 1-(5-phospho-D-ribosyl)-AMP 1,6-hydrolase, EC 3.5.4.19
   H2O + Phosphoribosyl-AMP ⇌ phosphoribosylformiminoaicar-phosphate  (cytosol)
   Genes: 1302250_._4_._peg_._2383

7. N-(5'-Phospho-D-ribosylformimino)-5-amino-1- (5''-phospho-D-ribosyl)-4-imidazolecarboxamide ketol-isomerase, EC 5.3.1.16
   H+ + phosphoribosylformiminoaicar-phosphate ⇌ phosphoribulosylformimino-AICAR-phosphate  (cytosol)
   Genes: 1302250_._4_._peg_._2380

8. Imidazole-glycerol-3-phosphate synthase, EC 2.4.2.-, 4.1.3.-, 4.3.2.10
   L-Glutamine + phosphoribulosylformimino-AICAR-phosphate → L-Glutamate + 2 H+ + D-erythro-imidazol-glycerol-phosphate + AICAR  (cytosol)
   Genes: 1302250_._4_._peg_._2381

9. D-erythro-1-(Imidazol-4-yl)glycerol 3-phosphate hydro-lyase, EC 4.2.1.19
   D-erythro-imidazol-glycerol-phosphate → H2O + imidazole acetol-phosphate  (cytosol)
   Genes: 1302250_._4_._peg_._2378 or 1302250_._4_._peg_._771

10. L-Histidinol-phosphate phosphohydrolase, EC 3.1.3.15
   H2O + L-histidinol-phosphate → Phosphate + L-Histidinol  (cytosol)
   Genes: 1302250_._4_._peg_._2374

11. L-Histidinol:NAD+ oxidoreductase, EC 1.1.1.23
   NAD + L-Histidinol ⇌ NADH + H+ + L-Histidinal  (cytosol)
   Genes: 1302250_._4_._peg_._2377 or 1302250_._4_._peg_._2377

12. L-Histidinal:NAD+ oxidoreductase, EC 1.1.1.23
   H2O + NAD + L-Histidinal → NADH + 2 H+ + L-Histidine  (cytosol)
   Genes: 1302250_._4_._peg_._2377 or 1302250_._4_._peg_._2377

13. beta-Alanyl-N(pai)-methyl-L-histidine hydrolase, EC 3.4.13.20, 3.4.13.5
   H2O + Anserine ⇌ beta-Alanine + 1-Methylhistidine  (cytosol)
   Genes: 1302250_._4_._peg_._2244

14. N-Formyl-L-aspartate amidohydrolase, EC 3.5.1.15, 3.5.1.8
   H2O + N-Formyl-L-aspartate ⇌ L-Aspartate + Formate  (cytosol)
   Genes: 1302250_._4_._peg_._2298

Genes: 1302250_._4_._peg_._2384, 1302250_._4_._peg_._2375, 1302250_._4_._peg_._2374, 1302250_._4_._peg_._2377, 1302250_._4_._peg_._2383, 1302250_._4_._peg_._2244, 1302250_._4_._peg_._2380, 1302250_._4_._peg_._2298, 1302250_._4_._peg_._2381, 1302250_._4_._peg_._1420, 1302250_._4_._peg_._2378, 1302250_._4_._peg_._771, 1302250_._4_._peg_._1161